Fatty Acid Degradation in Levilactobacillus brevis KB290
Subsystem of Lactobacillus brevis KB290 (Tjmoutinho/Lactobacillus), a genome-scale metabolic model of Levilactobacillus brevis KB290. It holds 3 reactions and 6 genes.
The model file names no subsystems; reactions are grouped by the subsystem or pathway that their identifiers have in BiGG, VMH, KEGG or MetaCyc, so a group may be only a fragment of its pathway.

reaction | equation | compartment | EC | gene rule | PMID
rxn01451_c: (S)-3-Hydroxybutanoyl-CoA:NAD+ oxidoreductase | NAD + (S)-3-Hydroxybutyryl-CoA <=> NADH + H+ + Acetoacetyl-CoA | cytosol | 1.1.1.211, 1.1.1.35 | 1001583_._3_._peg_._596 or 1001583_._3_._peg_._596 | -
rxn00178_c: Acetyl-CoA:acetyl-CoA C-acetyltransferase | 2 Acetyl-CoA <=> CoA + Acetoacetyl-CoA | cytosol | 2.3.1.9 | 1001583_._3_._peg_._2273 or 1001583_._3_._peg_._2273 | -
rxn05871_c: primary_alcohol:NAD+ oxidoreductase | NAD + 1-Alcohol <=> NADH + H+ + RCHO | cytosol | 1.1.1.1, 1.1.1.71 | 1001583_._3_._peg_._1092 or 1001583_._3_._peg_._113 or 1001583_._3_._peg_._254 or 1001583_._3_._peg_._940 | -

Genes: 1001583_._3_._peg_._596, 1001583_._3_._peg_._2273, 1001583_._3_._peg_._1092, 1001583_._3_._peg_._113, 1001583_._3_._peg_._254, 1001583_._3_._peg_._940